# Acarbose and validamycin biosynthesis - Neisseria meningitidis MC58 (serogroup B)
KEGG pathway nme00525
Organism: Neisseria meningitidis MC58 (serogroup B) (Prokaryotes > Bacteria > Betaproteobacteria > Neisseria)
Genes are placed on KEGG's reference pathway by orthology. The organism may not use every step.
Class: Metabolism > Biosynthesis of other secondary metabolites

Reactions:
* D-Glucose 1-phosphate => dTDP-glucose. dTTP + D-Glucose 1-phosphate <=> Diphosphate + dTDP-glucose (R02328, EC 2.7.7.24). Catalysed by glucose-1-phosphate thymidylyltransferase: rfbA-1 (NMB0062), rfbA-2 (NMB0080).
* dTDP-glucose => dTDP-4-oxo-6-deoxy-D-glucose. dTDP-glucose <=> dTDP-4-oxo-6-deoxy-D-glucose + H2O (R06513, EC 4.2.1.46). Catalysed by dTDP-glucose 4,6-dehydratase: rfbB-1 (NMB0063), rfbB-2 (NMB0079).

Compounds on the reference map, across all species:
D-Glucose 1-phosphate; dTDP-glucose; dTDP-4-amino-4,6-dideoxy-D-glucose; Acarbose; dTDP-4-oxo-6-deoxy-D-glucose; Validamycin A; 2-epi-5-epi-Valiolone; 2-epi-5-epi-Valiolone 7-phosphate; 5-epi-Valiolone 7-phosphate; 5-epi-Valiolone; 2-Keto-5-epi-valiolone; Valienone; Valienone 7-phosphate; Salbostatin; Cetoniacytone A; Validoxylamine A; alpha-D-Sedoheptulopyranose 7-phosphate; Acarbose 7IV-phosphate; 5-epi-Valiolol 7-phosphate; 1-epi-Valienol 7-phosphate; 1,7-Diphospho-1-epi-valienol; NDP-1-epi-valienol 7-phosphate; dTDP-acarviose-7-phosphate; 1-epi-Valienol 1-phosphate; NDP-1-epi-valienol; Salbostatin 6'-phosphate; Validamine 7-phosphate; Validone 7-phosphate; Validoxylamine A 7'-phosphate; 2-Amino-5-epi-valiolone; 2-Aminovalienone; Cetoniacytone B; Validamycin B; Valienol 1-phosphate; GDP-valienol; Valienol 7-phosphate

Related pathways:
* Pentose phosphate pathway; Amino sugar and nucleotide sugar metabolism
